L-arginine biosynthesis I (via L-ornithine) in an organism or community that the file does not name
Subsystem of C_comes_ATCC27758 (cumbof/muODE), a genome-scale metabolic model of an organism or community that the file does not name. It holds 9 reactions and 10 genes.

- H2O + 2 ATP + L-Glutamine + H2CO3 -> 2 H+ + 2 ADP + Phosphate + L-Glutamate + Carbamoylphosphate in the cytosol. hydrogen-carbonate:L-glutamine amido-ligase (ADP-forming, carbamate-phosphorylating) (EC 6.3.5.5), encoded by (NZ_DS499516_1_10 or NZ_DS499532_1_14) and NZ_DS499532_1_13.
- L-Glutamate + Acetyl-CoA -> H+ + CoA + N-Acetyl-L-glutamate in the cytosol. Acetyl-CoA:L-glutamate N-acetyltransferase (EC 2.3.1.1), encoded by NZ_DS499516_1_22 or NZ_DS499516_1_25.
- ATP + N-Acetyl-L-glutamate <-> ADP + n-acetylglutamyl-phosphate in the cytosol. ATP:N-acetyl-L-glutamate 5-phosphotransferase (EC 2.7.2.8), encoded by NZ_DS499516_1_26.
- Phosphate + NADP + 2-Acetamido-5-oxopentanoate <-> H+ + NADPH + n-acetylglutamyl-phosphate in the cytosol. N-acetyl-L-glutamate-5-semialdehyde:NADP+ 5-oxidoreductase (phosphrylating) (EC 1.2.1.38), encoded by NZ_DS499516_1_24.
- 2-Oxoglutarate + N-Acetylornithine <-> L-Glutamate + 2-Acetamido-5-oxopentanoate in the cytosol. N2-Acetyl-L-ornithine:2-oxoglutarate aminotransferase (EC 2.6.1.11), encoded by NZ_DS499516_1_27.
- Carbamoylphosphate + Ornithine -> H+ + Phosphate + Citrulline in the cytosol. Carbamoyl-phosphate:L-ornithine carbamoyltransferase (EC 2.1.3.3), encoded by NZ_DS499516_1_28.
- ATP + L-Aspartate + Citrulline -> 2 H+ + AMP + PPi + L-Argininosuccinate in the cytosol. L-Citrulline:L-aspartate ligase (AMP-forming) (EC 6.3.4.5), encoded by NZ_DS499516_1_21.
- L-Argininosuccinate <-> Fumarate + L-Arginine in the cytosol. 2-(Nomega-L-arginino)succinate arginine-lyase (fumarate-forming) (EC 4.3.2.1), encoded by NZ_DS499516_1_22.
- 2 ATP + NH3 + H2CO3 -> 2 H+ + 2 ADP + Phosphate + Carbamoylphosphate in the cytosol. rxn07456 (EC 6.3.5.5), encoded by (NZ_DS499516_1_10 or NZ_DS499532_1_14) and NZ_DS499532_1_13.

Genes: NZ_DS499516_1_22, NZ_DS499516_1_25, NZ_DS499516_1_10, NZ_DS499532_1_14, NZ_DS499532_1_13, NZ_DS499516_1_28, NZ_DS499516_1_21, NZ_DS499516_1_27, NZ_DS499516_1_26, NZ_DS499516_1_24